KBase model GCF_000013405.1: Citrate cycle (TCA cycle)
Organism: Syntrophus aciditrophicus SB
6 reactions and 7 genes.
The model file names no subsystems; reactions are grouped by the subsystem or pathway that their identifiers have in BiGG, VMH, KEGG or MetaCyc, so a group may be only a fragment of its pathway.

- ATP + CoA + Succinate <-> ADP + Phosphate + Succinyl-CoA in the cytosol. Succinate:CoA ligase (ADP-forming) (EC 6.2.1.5), encoded by SYN_RS11465 and SYN_RS00110 and SYN_RS11470.
- L-Malate <-> H2O + Fumarate in the cytosol. (S)-malate hydro-lyase (fumarate-forming) (EC 4.2.1.2), encoded by SYN_RS00400 and SYN_RS00405.
- NADP + Isocitrate <-> NADPH + H+ + Oxalosuccinate in the cytosol. Isocitrate:NADP+ oxidoreductase (decarboxylating) (EC 1.1.1.42), encoded by SYN_RS09100.
- H+ + Oxalosuccinate -> CO2 + 2-Oxoglutarate in the cytosol. oxalosuccinate carboxy-lyase (2-oxoglutarate-forming) (EC 1.1.1.42, 4.1.1.-), encoded by SYN_RS09100.
- Isocitrate <-> H2O + cis-Aconitate in the cytosol. isocitrate hydro-lyase (cis-aconitate-forming) (EC 4.2.1.3), encoded by SYN_RS09095.
- Citrate <-> H2O + cis-Aconitate in the cytosol. citrate hydro-lyase (cis-aconitate-forming) (EC 4.2.1.3, 4.2.1.4), encoded by SYN_RS09095.